One subsystem of The Consensus Genome-Scale Metabolic Model of Yeast (hongzhonglu/digital_cell_course), a genome-scale metabolic model of Saccharomyces cerevisiae S288C: 11 reactions and 12 genes.

1. 3-methyl-2-oxobutanoate decarboxylase, EC 4.1.1.-, 4.1.1.1, 4.1.1.43, 4.1.1.74
   3-methyl-2-oxobutanoate + H+ -> CO2 + isobutyraldehyde  (cytoplasm)
   Genes: PDC6 or PDC1 or PDC5
   Evidence: PMID 12902239

2. aldehyde dehydrogenase (isobutyl alcohol, NAD), EC 1.1.1.-, 1.1.1.1, 1.1.1.284
   H+ + isobutyraldehyde + NADH -> isobutanol + NAD  (cytoplasm)
   Genes: ADH5 or SFA1 or ADH1
   Evidence: PMID 12702265

3. aldehyde dehydrogenase (isobutyl alcohol, NADP), EC 1.1.1.2
   H+ + isobutyraldehyde + NADPH -> isobutanol + NADP(+)  (cytoplasm)
   Genes: ADH7 or ADH6
   Evidence: PMID 11742541, 12423374

4. 3-methyl-2-oxopentanoate decarboxylase, EC 4.1.1.-, 4.1.1.1, 4.1.1.43, 4.1.1.74
   (S)-3-methyl-2-oxopentanoate + H+ -> 2-methylbutanal + CO2  (cytoplasm)
   Genes: THI3 or PDC6 or PDC1 or PDC5
   Evidence: PMID 12902239

5. aldehyde dehydrogenase (2-methylbutanol, NAD), EC 1.1.1.-, 1.1.1.1, 1.1.1.284
   2-methylbutanal + H+ + NADH -> 2-methylbutanol + NAD  (cytoplasm)
   Genes: ADH5 or SFA1 or ADH1
   Evidence: PMID 12702265

6. aldehyde dehydrogenase (2-methylbutanol, NADP), EC 1.1.1.-, 1.1.1.2
   2-methylbutanal + H+ + NADPH -> 2-methylbutanol + NADP(+)  (cytoplasm)
   Genes: ADH7 or YPR1 or ADH6
   Evidence: PMID 12210903, 12423374

7. aldehyde dehydrogenase (2-methylbutanol, NAD), EC 1.1.1.1
   2-methylbutanal + H+ + NADH -> 2-methylbutanol + NAD  (mitochondrion)
   Genes: ADH4 or ADH3
   Evidence: PMID 12499363

8. aldehyde dehydrogenase (isoamyl alcohol, NAD), EC 1.1.1.-, 1.1.1.1, 1.1.1.284
   3-methylbutanal + H+ + NADH -> isoamylol + NAD  (cytoplasm)
   Genes: ADH5 or SFA1 or ADH1
   Evidence: PMID 12702265
   Note: MetaNetX ID curated (PR #220)

9. aldehyde dehydrogenase (isoamyl alcohol, NAD), EC 1.1.1.1
   3-methylbutanal + H+ + NADH -> isoamylol + NAD  (mitochondrion)
   Genes: ADH4 or ADH3
   Evidence: PMID 12499363
   Note: MetaNetX ID curated (PR #220)

10. aldehyde dehydrogenase (isoamyl alcohol, NADP), EC 1.1.1.2
   3-methylbutanal + H+ + NADPH -> isoamylol + NADP(+)  (cytoplasm)
   Genes: ADH7 or ADH6
   Evidence: PMID 11742541, 12423374
   Note: MetaNetX ID curated (PR #220)

11. aldehyde dehydrogenase (isobutyl alcohol, NAD), EC 1.1.1.1
   H+ + isobutyraldehyde + NADH -> isobutanol + NAD  (mitochondrion)
   Genes: ADH4 or ADH3
   Evidence: PMID 12499363

Subsystem: Complex alcohol metabolism